GCA_900447045.1 (dienerlab/2026_strain_course): guanosine deoxyribonucleotides de novo biosynthesis I
Organism: an organism or community that the file does not name
17 reactions and 2 genes.

reaction | equation | compartment | EC | gene rule | PMID
ATP:2'-deoxy-5-hydroxymethylcytidine-5'-diphosphate phosphotransferase | ATP + 2'-Deoxy-5-hydroxymethylcytidine-5'-diphosphate <-> ADP + 2'-Deoxy-5-hydroxymethylcytidine-5'-triphosphate | cytosol | 2.7.4.6 | - | -
ATP:UDP phosphotransferase | ATP + UDP <-> ADP + UTP | cytosol | 2.7.4.6 | - | -
ATP:GDP phosphotransferase | ATP + GDP <-> ADP + GTP | cytosol | 2.7.4.6 | - | -
ATP:nucleoside-diphosphate phosphotransferase | ATP + NDP <-> ADP + NTP | cytosol | 2.7.4.6 | - | -
ATP:CDP phosphotransferase | ATP + CDP <-> ADP + CTP | cytosol | 2.7.4.6 | - | -
ATP:IDP phosphotransferase | ATP + IDP <-> ADP + ITP | cytosol | 2.7.4.6 | - | -
ATP:dTDP phosphotransferase | ATP + dTDP <-> ADP + TTP | cytosol | 2.7.4.6 | - | -
ATP:dIDP phosphotransferase | ATP + dIDP <-> ADP + dITP | cytosol | 2.7.4.6 | - | -
ATP:dADP phosphotransferase | ATP + dADP <-> ADP + dATP | cytosol | 2.7.4.6 | - | -
ATP:dGDP phosphotransferase | ATP + dGDP <-> ADP + dGTP | cytosol | 2.7.4.6 | - | -
ATP:dCDP phosphotransferase | ATP + dCDP <-> ADP + dCTP | cytosol | 2.7.4.6 | - | -
ATP:dUDP phosphotransferase | ATP + dUDP <-> ADP + dUTP | cytosol | 2.7.4.6 | - | -
2'-Deoxyadenosine 5'-diphosphate:oxidized-thioredoxin 2'-oxidoreductase | ADP + trdrd -> H2O + dADP + trdox | cytosol | 1.17.4.1 | UAWH01000014_1_91 and UAWH01000014_1_92 | -
2'-Deoxyribonucleoside diphosphate:oxidized-thioredoxin 2'-oxidoreductase | H2O + trdox + 2'-Deoxyribonucleoside diphosphate <-> trdrd + Ribonucleoside diphosphate | cytosol | 1.17.4.1 | UAWH01000014_1_91 and UAWH01000014_1_92 | -
2'-Deoxyguanosine 5'-diphosphate:oxidized-thioredoxin 2'-oxidoreductase | GDP + trdrd -> H2O + dGDP + trdox | cytosol | 1.17.4.1 | UAWH01000014_1_91 and UAWH01000014_1_92 | -
2'-Deoxyuridine 5'-diphosphate:oxidized-thioredoxin 2'-oxidoreductase | UDP + trdrd -> H2O + dUDP + trdox | cytosol | 1.17.4.1 | UAWH01000014_1_91 and UAWH01000014_1_92 | -
2'-Deoxycytidine diphosphate:oxidized-thioredoxin 2'-oxidoreductase | CDP + trdrd -> H2O + dCDP + trdox | cytosol | 1.17.4.1 | UAWH01000014_1_91 and UAWH01000014_1_92 | -

Genes: UAWH01000014_1_91, UAWH01000014_1_92